Arachidonic acid metabolism in Synechocystis sp. PCC 6803
Subsystem of Path2Models BMID000000142694, a genome-scale metabolic model of Synechocystis sp. PCC 6803. It holds 3 reactions and 3 genes.
The model assigns no subsystems; reactions are grouped by the KEGG pathway of their KEGG reaction, so a group may be only a fragment of its pathway. Arrows are two-way because the pipeline did not curate directions.

reaction | equation | compartment | EC | gene rule | PMID
Glutathione: 15-HPETE oxidoreductase | 15(S)-HPETE(1-) + 2 glutathione ⇌ glutathione disulfide(2-) + H2O + 15(S)-HETE(1-) | intracellular | 1.11.1.9 | MYO_113170 or MYO_117870 | -
Glutathione: 5-HPETE oxidoreductase | 2 glutathione + 5(S)-HPTE ⇌ glutathione disulfide(2-) + H2O + 5-hydroxy-6E,8Z,11Z,14Z-icosatetraenoate | intracellular | 1.11.1.9 | MYO_113170 or MYO_117870 | -
(5-Glutamyl)-peptide:amino-acid 5-glutamyltransferase | H(+) + an L-amino acid + leukotriene C4 ⇌ 5-L-glutamyl amino acid + leukotriene D4 | intracellular | 2.3.2.2 | MYO_117130 | -

Genes: MYO_113170, MYO_117870, MYO_117130